One subsystem of Path2Models BMID000000140994, a genome-scale metabolic model of Streptococcus oralis (strain Uo5): 8 reactions and 4 genes.
The model assigns no subsystems; reactions are grouped by the KEGG pathway of their KEGG reaction, so a group may be only a fragment of its pathway. Arrows are two-way because the pipeline did not curate directions.

reaction | equation | compartment | EC | gene rule | PMID
ATP:pyridoxal 5'-phosphotransferase | H(+) + pyridoxamine 5'-phosphate(1-) + ADP <=> ATP + pyridoxaminium(1+) | intracellular | 2.7.1.35 | SOR_1452 | -
pyridoxamine-5'-phosphate phosphohydrolase | H2O + pyridoxamine 5'-phosphate(1-) <=> pyridoxaminium(1+) + phosphate | intracellular | 3.1.3.74 | SOR_1452 | -
ATP:pyridoxine 5'-phosphotransferase | H(+) + pyridoxine 5'-phosphate(2-) + ADP <=> ATP + pyridoxine | intracellular | 2.7.1.-, 2.7.1.35 | SOR_1452 | -
pyridoxine-5'-phosphate phosphohydrolase | H2O + pyridoxine 5'-phosphate(2-) <=> pyridoxine + phosphate | intracellular | 3.1.3.74 | SOR_1452 | -
O-Phospho-4-hydroxy-L-threonine phospho-lyase (adding water) | H2O + 4-(phosphonooxy)-L-threonine <=> 4-hydroxy-L-threonine + phosphate | intracellular | 4.2.3.1 | SOR_0158 | -
Pyridoxal 5-phosphate synthase | H(+) + pyridoxal 5'-phosphate + 3 H2O + L-glutamate + phosphate <=> D-ribulose 5-phosphate(2-) + L-glutamine zwitterion + D-glyceraldehyde 3-phosphate | intracellular | 4.3.3.6 | SOR_1330 or SOR_1331 | -
ATP:pyridoxal 5'-phosphotransferase | H(+) + pyridoxal 5'-phosphate + ADP <=> ATP + pyridoxal | intracellular | 2.7.1.35 | SOR_1452 | -
pyridoxal-5'-phosphate phosphohydrolase | pyridoxal + phosphate <=> pyridoxal 5'-phosphate + H2O | intracellular | 3.1.3.74 | SOR_1452 | -

Subsystem: Vitamin B6 metabolism